Wood-Ljungdahl Pathway in an organism or community that the file does not name
Subsystem of MegaModel for ASV00120;seqs=250666;samples=667 from 4 members (ModelSEED/MicrobiomeNotebooks), a genome-scale metabolic model of an organism or community that the file does not name. It holds 4 reactions.
The model file names no subsystems; reactions are grouped by the subsystem or pathway that their identifiers have in BiGG, VMH, KEGG or MetaCyc, so a group may be only a fragment of its pathway.

- CO2 + Reduced ferredoxin <-> Oxidized ferredoxin + Formate + H+ in the cytosol. Formate Dehydrogenase(Ferredoxin dependent), no gene assigned.
- Reduced ferredoxin + H+ + NADPH <-> Oxidized ferredoxin + 2 Hydrogen + NADP+ in the cytosol. Ferredoxin NADPH linked hydrogenase, no gene assigned.
- Reduced ferredoxin + H+ + NADH <-> Oxidized ferredoxin + 2 Hydrogen + NAD+ in the cytosol. Ferredoxin NADH linked hydrogenase, no gene assigned.
- Oxidized ferredoxin + 3 H+ + 5,10-Methylenetetrahydrofolate + 2 NADH <-> 5-Methyltetrahydrofolate + Reduced ferredoxin + 2 NAD+ in the cytosol. 5,10-methylenetetrahydrofolate reductase (Ferredoxin) Electron bifurcating (EC 1.5.7.1), no gene assigned.